Organism: Bos taurus
Category: Metabolic

Reactions and transport:
1. NADH + Dihydroxyacetone phosphate + Hydrogen Ion => NAD + Glycerol 3-phosphate; catalyst: Glycerol-3-phosphate dehydrogenase [NAD(+)], cytoplasmic (GPD1)
2. alpha-Linolenoyl-CoA + Glycerol 3-phosphate => Coenzyme A + LPA(18:3(9Z,12Z,15Z)/0:0); catalyst: Dihydroxyacetone phosphate acyltransferase (GNPAT)
3. Transport: LPA(18:3(9Z,12Z,15Z)/0:0) [Mitochondrial Outer Membrane] => LPA(18:3(9Z,12Z,15Z)/0:0) [Endoplasmic Reticulum Membrane]
4. Eicosanoyl-CoA + LPA(18:3(9Z,12Z,15Z)/0:0) => Coenzyme A + PA(18:3(9Z,12Z,15Z)/20:0); catalyst: 1-acyl-sn-glycerol-3-phosphate acyltransferase alpha (AGPAT1)
5. Water + PA(18:3(9Z,12Z,15Z)/20:0) => DG(18:3(9Z,12Z,15Z)/20:0/0:0) + Phosphate; catalyst: Lipin 1 (LPIN1)
6. DG(18:3(9Z,12Z,15Z)/20:0/0:0) + Gondoyl-CoA => Coenzyme A + TG(18:3(9Z,12Z,15Z)/20:0/20:1(11Z)); catalyst: Diacylglycerol O-acyltransferase 1 (DGAT1)

Linked pathways:
Glycolysis via Dihydroxyacetone phosphate

Proteins:
Glycerol-3-phosphate dehydrogenase [NAD(+)], cytoplasmic (GPD1, Q5EA88); Dihydroxyacetone phosphate acyltransferase (GNPAT, A4IF87); Lipin 1 (LPIN1, E1BPE8); Diacylglycerol O-acyltransferase 1 (DGAT1, Q8MK44); 1-acyl-sn-glycerol-3-phosphate acyltransferase alpha (AGPAT1, Q95JH2)

Metabolites:
Coenzyme A; DG(18:3(9Z,12Z,15Z)/20:0/0:0); Dihydroxyacetone phosphate; Eicosanoyl-CoA; Glycerol 3-phosphate; Gondoyl-CoA; Hydrogen Ion; LPA(18:3(9Z,12Z,15Z)/0:0); NAD; NADH; PA(18:3(9Z,12Z,15Z)/20:0); Phosphate; TG(18:3(9Z,12Z,15Z)/20:0/20:1(11Z)); Water; alpha-Linolenoyl-CoA

Summary:
A triglyceride (TG, triacylglycerol, TAG, or triacylglyceride) is an ester derived from glycerol and three fatty acids. Triglycerides are the main constituents of body fat in humans and other animals, as well as vegetable fat. They are also present in the blood to enable the bidirectional transference of adipose fat and blood glucose from the liver, and are a major component of human skin oils (Wikipedia). De novo biosynthesis of triglycerides is also known as the phosphatidic acid pathway, and it is mainly associated with the liver and adipose tissue. All membrane-localized enzymes are coloured dark green in the image. First, dihydroxyacetone phosphate (or glycerone phosphate) from glycolysis is used by the cytosolic enzyme glycerol-3-phosphate dehydrogenase [NAD(+)] to synthesize sn-glycerol 3-phosphate. Second, the mitochondrial outer membrane enzyme glycerol-3-phosphate acyltransferase esterifies an acyl-group to the sn-1 position of sn-glycerol 3-phosphate to form 1-acyl-sn-glycerol 3-phosphate (lysophosphatidic acid or LPA). The next three steps are localized to the endoplasmic reticulum membrane. The enzyme 1-acyl-sn-glycerol-3-phosphate acyltransferase converts LPA into phosphatidic acid (1,2-diacyl-sn-glycerol 3-phosphate) by esterifying an acyl-group to the sn-2 position of the glycerol backbone. Next, magnesium-dependent phosphatidate phosphatase catalyzes the conversion of phosphatidic acid into diacylglycerol. Last, the enzyme diacylglycerol O-acyltransferase synthesizes triacylglycerol from diacylglycerol and a fatty acyl-CoA.

Pathway: De Novo Triacylglycerol Biosynthesis TG(18:3(9Z,12Z,15Z)/20:0/20:1(11Z)) (SMP0075859, PW076875)